One subsystem of output_orthofinder_from_IAI1 (PaulineGHG/aucomana), a genome-scale metabolic model of an organism or community that the file does not name: 9 reactions and 16 genes.

reaction | equation | compartment | EC | gene rule | PMID
aconitate hydratase 1 | citrate <-> cis-aconitate + H2O | cytosol | - | (EcHS_A1387) or (EcHS_A0122) | -
cis-aconitate hydratase | cis-aconitate + H2O <-> D-threo-isocitrate | cytosol | - | (EcHS_A1387) or (EcHS_A0122) | -
isocitrate dehydrogenase, specific for NADP+; e14 prophage | D-threo-isocitrate + NADP+ <-> 2-oxoglutarate + CO2 + NADPH | cytosol | - | EcHS_A1256 | -
fumarate hydratase (fumarase C),aerobic Class II | (S)-malate <-> H2O + fumarate | cytosol | - | (EcHS_A1687) or (EcHS_A4363) or (EcHS_A1686) | -
fumarate reductase (anaerobic) | a menaquinol + fumarate <-> a menaquinone + succinate | cytosol | - | (EcHS_A4397) or (EcHS_A4398) or (EcHS_A4396) or (EcHS_A4395) | -
succinyl-CoA synthetase | succinate + CoA + ATP <-> succinyl-CoA + ADP + phosphate | cytosol | - | (EcHS_A0776) or (EcHS_A0775) | -
malate dehydrogenase, NAD(P)-binding | (S)-malate + NAD+ <-> oxaloacetate + NADH + H+ | cytosol | - | (EcHS_A3425) or (EcHS_A1564) | -
phosphoenolpyruvate synthase | H2O + ATP + pyruvate <-> 2 H+ + phosphate + phosphoenolpyruvate + AMP | cytosol | - | EcHS_A1781 | -
phosphoenolpyruvate carboxylase | phosphoenolpyruvate + hydrogencarbonate -> phosphate + oxaloacetate | cytosol | - | EcHS_A4190 | -

Subsystem: reductive TCA cycle I